AGORA2 Salmonella enterica subsp enterica serovar Heidelberg str CFSAN00326: Nucleotide salvage pathway
Organism: Salmonella enterica subsp enterica serovar Heidelberg str CFSAN00326
4 reactions and 4 genes.

1. Adenine Phosphoribosyltransferase (ADPT), EC 2.4.2.7, 2.4.2.8
   Adenine + 5-Phospho-alpha-D-ribose 1-diphosphate => AMP + Diphosphate  (cytosol)
   Genes: CFSAN00326_RS45065
   Rhea 16612; KEGG R00190; MetaNetX MNXR95482

2. Guanine Phosphoribosyltransferase (GUAPRT), EC 2.4.2.22, 2.4.2.7, 2.4.2.8
   Guanine + 5-Phospho-alpha-D-ribose 1-diphosphate => GMP + Diphosphate  (cytosol)
   Genes: CFSAN00326_RS27285 or CFSAN00326_RS46135
   Rhea 25427; KEGG R01229; MetaNetX MNXR100409

3. Hypoxanthine Phosphoribosyltransferase (Hypoxanthine) (HXPRT), EC 2.4.2.8
   Hypoxanthine + 5-Phospho-alpha-D-ribose 1-diphosphate => IMP + Diphosphate  (cytosol)
   Genes: CFSAN00326_RS27285
   Rhea 17976; KEGG R01132; MetaNetX MNXR100752

4. uracil phosphoribosyltransferase (UPPRT), EC 2.4.2.9
   5-Phospho-alpha-D-ribose 1-diphosphate + uracil => Diphosphate + UMP  (cytosol)
   Genes: unknown gene and CFSAN00326_RS40700
   KEGG R00966; MetaNetX MNXR105142